One subsystem of Lactobacillus paracasei subsp. paracasei Lpp125 (Tjmoutinho/Lactobacillus), a genome-scale metabolic model of Lacticaseibacillus paracasei subsp. paracasei Lpp125: 18 reactions and 28 genes.
The model file names no subsystems; reactions are grouped by the subsystem or pathway that their identifiers have in BiGG, VMH, KEGG or MetaCyc, so a group may be only a fragment of its pathway.

reaction | equation | compartment | EC | gene rule | PMID
beta-D-Glucose:NAD+ 1-oxoreductase | NAD + beta-D-Glucose ⇌ NADH + H+ + Gluconolactone | cytosol | 1.1.1.118, 1.1.1.47 | 1256216_._3_._peg_._2140 or 1256216_._3_._peg_._2140 | -
beta-D-Glucose:NADP+ 1-oxoreductase | NADP + beta-D-Glucose ⇌ NADPH + H+ + Gluconolactone | cytosol | 1.1.1.119, 1.1.1.47 | 1256216_._3_._peg_._2140 or 1256216_._3_._peg_._2140 | -
ATP:D-ribose 5-phosphotransferase | ATP + D-Ribose ⇌ ADP + H+ + ribose-5-phosphate | cytosol | 2.7.1.15 | 1256216_._3_._peg_._1407 | -
ATP:D-ribose-5-phosphate diphosphotransferase | ATP + ribose-5-phosphate ⇌ AMP + H+ + PRPP | cytosol | 2.7.6.1 | 1256216_._3_._peg_._54 or 1256216_._3_._peg_._762 | -
D-Ribose 1,5-phosphomutase | Ribose 1-phosphate ⇌ ribose-5-phosphate | cytosol | 5.4.2.2, 5.4.2.7 | (1256216_._3_._peg_._1110 or 1256216_._3_._peg_._1111 or 1256216_._3_._peg_._1905) or 1256216_._3_._peg_._108 | -
ATP:2-dehydro-3-deoxy-D-gluconate 6-phosphotransferase | ATP + 2-keto-3-deoxygluconate ⇌ ADP + H+ + 2-Keto-3-deoxy-6-phosphogluconate | cytosol | 2.7.1.178, 2.7.1.45 | 1256216_._3_._peg_._1397 or 1256216_._3_._peg_._1711 | -
2-dehydro-3-deoxy-D-gluconate-6-phosphate D-glyceraldehyde-3-phosphate-lyase | 2-Keto-3-deoxy-6-phosphogluconate ⇌ Pyruvate + Glyceraldehyde3-phosphate | cytosol | 4.1.2.-, 4.1.2.14 | (1256216_._3_._peg_._1189 or 1256216_._3_._peg_._2193 or 1256216_._3_._peg_._2194) and 1256216_._3_._peg_._1189 | -
sedoheptulose-7-phosphate:D-glyceraldehyde-3-phosphate glyceronetransferase | Glyceraldehyde3-phosphate + Sedoheptulose7-phosphate ⇌ D-fructose-6-phosphate + D-Erythrose4-phosphate | cytosol | 2.2.1.2 | 1256216_._3_._peg_._685 | -
2-deoxy-D-ribose-5-phosphate acetaldehyde-lyase (D-glyceraldehyde-3-phosphate-forming) | deoxyribose-5-phosphate ⇌ Acetaldehyde + Glyceraldehyde3-phosphate | cytosol | 4.1.2.4 | 1256216_._3_._peg_._1904 or 1256216_._3_._peg_._800 | -
ATP:(R)-glycerate 2-phosphotransferase | ATP + Glycerate ⇌ ADP + H+ + 2-Phospho-D-glycerate | cytosol | 2.7.1.-, 2.7.1.165, 2.7.1.31 | 1256216_._3_._peg_._1146 | -
2-Deoxy-D-ribose 1-phosphate 1,5-phosphomutase | deoxyribose-1-phosphate ⇌ deoxyribose-5-phosphate | cytosol | 5.4.2.7 | 1256216_._3_._peg_._1110 or 1256216_._3_._peg_._1111 or 1256216_._3_._peg_._1905 | -
Deoxyribokinase | ADP + H+ + deoxyribose-5-phosphate ⇌ ATP + Thyminose | cytosol | 2.7.1.15 | 1256216_._3_._peg_._1407 | -
ATP:D-Gluconate 6-phosphotransferase | ATP + GLCN ⇌ ADP + H+ + 6-Phospho-D-gluconate | cytosol | 2.7.1.12 | 1256216_._3_._peg_._1265 or 1256216_._3_._peg_._1265 | -
6-Phospho-D-gluconate:NADP+ 2-oxidoreductase (decarboxylating) | NADP + 6-Phospho-D-gluconate → NADPH + CO2 + D-Ribulose5-phosphate | cytosol | 1.1.1.351, 1.1.1.44 | 1256216_._3_._peg_._1266 or 1256216_._3_._peg_._2175 | -
D-Ribulose-5-phosphate 3-epimerase | D-Ribulose5-phosphate ⇌ D-Xylulose5-phosphate | cytosol | 5.1.3.1 | (1256216_._3_._peg_._1747 or 1256216_._3_._peg_._665) or (1256216_._3_._peg_._220 or 1256216_._3_._peg_._2354) | -
D-Xylulose 5-phosphate D-glyceraldehyde-3-phosphate-lyase (adding phosphate; acetyl-phosphate-forming) | Phosphate + D-Xylulose5-phosphate → H2O + Glyceraldehyde3-phosphate + Acetylphosphate | cytosol | 4.1.2.22, 4.1.2.9 | 1256216_._3_._peg_._658 or 1256216_._3_._peg_._861 | -
beta-D-Glucose-6-phosphate:NADP+ 1-oxoreductase | NADP + beta-D-Glucose 6-phosphate ⇌ NADPH + H+ + 6-phospho-D-glucono-1-5-lactone | cytosol | 1.1.1.49 | 1256216_._3_._peg_._562 | -
6-Phospho-D-glucono-1,5-lactone lactonohydrolase | H2O + 6-phospho-D-glucono-1-5-lactone → H+ + 6-Phospho-D-gluconate | cytosol | 3.1.1.31 | 1256216_._3_._peg_._1316 | -

Genes: 1256216_._3_._peg_._2140, 1256216_._3_._peg_._1189, 1256216_._3_._peg_._2193, 1256216_._3_._peg_._2194, 1256216_._3_._peg_._1407, 1256216_._3_._peg_._1397, 1256216_._3_._peg_._1711, 1256216_._3_._peg_._1747, 1256216_._3_._peg_._665, 1256216_._3_._peg_._220, 1256216_._3_._peg_._2354, 1256216_._3_._peg_._1146, 1256216_._3_._peg_._1316, 1256216_._3_._peg_._685, 1256216_._3_._peg_._1110, 1256216_._3_._peg_._1111, 1256216_._3_._peg_._1905, 1256216_._3_._peg_._1904, 1256216_._3_._peg_._800, 1256216_._3_._peg_._54, 1256216_._3_._peg_._762, 1256216_._3_._peg_._1266, 1256216_._3_._peg_._2175, 1256216_._3_._peg_._658, 1256216_._3_._peg_._861, 1256216_._3_._peg_._1265, 1256216_._3_._peg_._562, 1256216_._3_._peg_._108

Subsystem: Pentose phosphate pathway